1321369.3 (emmamglass/PATHGENN): Porphyrin and chlorophyll metabolism
Organism: Staphylococcus aureus Bmb9393
22 reactions and 31 genes.
The model file names no subsystems; reactions are grouped by the subsystem or pathway that their identifiers have in BiGG, VMH, KEGG or MetaCyc, so a group may be only a fragment of its pathway.
Gene identifiers with a prefix, such as sau:SA1652, appear to be sequence matches in KEGG and can belong to other species.

1. RXN-10642 (rxn35415_c), EC 4.1.1.37
   UroporphyrinogenI + 4 H+ -> CoproporphyrinogenI + 4 CO2  (cytosol)
   Genes: sau:SA1652

2. (S)-4-Amino-5-oxopentanoate 4,5-aminomutase (rxn38136_c), EC 5.4.3.8
   L-Glutamate1-semialdehyde <-> 5-Aminolevulinate  (cytosol)
   Genes: sac:SACOL1714 or sac:SACOL1922

3. 5-Aminolevulinate hydro-lyase(adding 5-aminolevulinate and (rxn28081_c), EC 4.2.1.24
   2 5-Aminolevulinate -> 2 H2O + H+ + Porphobilinogen  (cytosol)
   Genes: sau:SA1492

4. (4-[2-carboxyethyl]-3-[carboxymethyl]pyrrol-2-yl)methyltransferase (hydrolysing) (rxn30743_c), EC 2.5.1.61, 4.3.1.8
   4 Porphobilinogen + H2O -> Hydroxymethylbilane + 4 NH3  (cytosol)
   Genes: sac:SACOL1717

5. Hydroxymethylbilane hydro-lyase(cyclizing) (rxn31104_c), EC 4.2.1.75
   Hydroxymethylbilane <-> H2O + UroporphyrinogenIII  (cytosol)
   Genes: sam:MW1613 or ial:IALB_0540

6. Uroporphyrinogen Iii Decarboxylase (rxn27432_c), EC 4.1.1.37
   UroporphyrinogenIII + 4 H+ -> CoproporphyrinogenIII + 4 CO2  (cytosol)
   Genes: sau:SA1652

7. Coproporphyrinogen-Iii:S-Adenosyl-L-Methionine Oxidoreductase(Decarboxylating) (rxn32318_c), EC 1.3.98.3, 1.3.99.22
   2 S-Adenosyl-L-methionine + CoproporphyrinogenIII <-> ProtoporphyrinogenIX + 2 CO2 + 2 L-Methionine + 2 5'-Deoxyadenosine  (cytosol)
   Genes: bwh:A9C19_05950 or cbv:U729_50

8. Protoporphyrinogen Oxidase (Ppox) (rxn31241_c), EC 1.3.3.4
   3 O2 + 2 ProtoporphyrinogenIX <-> 6 H2O + 2 Protoporphyrin  (cytosol)
   Genes: saur:SABB_03705

9. FCLT (rxn30378_c), EC 4.99.1.1
   Protoporphyrin + Fe2+ <-> Heme + 2 H+  (cytosol)
   Genes: soo:FBF35_02515 or sau:SA1651

10. Heme O Biosynthesis (rxn38143_c), EC 2.5.1.-
   Heme + Farnesyldiphosphate + H2O <-> hemeO + PPi + H+  (cytosol)
   Genes: sah:SaurJH1_1198

11. Uroporphyrinogen Methyltransferase (rxn35413_c), EC 2.1.1.107
   2 S-Adenosyl-L-methionine + UroporphyrinogenIII <-> Precorrin 2 + 2 S-Adenosyl-homocysteine + H+  (cytosol)
   Genes: vpn:A21D_01517 or suk:SAA6008_02439

12. S-Adenosyl-L-Methionine:Cobalt-Precorrin-5B (C1)-Methyltransferase (rxn07587_c), EC 2.1.1.195
   Cobalt-precorrin 5B + S-Adenosyl-L-methionine <-> S-Adenosyl-homocysteine + Cobalt-precorrin 6 + H+  (cytosol)
   Genes: fpa:FPR_29210 or fpr:FP2_02770 or pth:PTH_0951

13. S-Adenosyl-L-methionine:uroporphyrin-III C-methyltransferase (rxn02774_c), EC 1.3.1.76
   NAD + Precorrin 2 <-> NADH + 2 H+ + Sirohydrochlorin  (cytosol)
   Genes: sar:SAR2697

14. Anaerobic Cobalt Chelatase (rxn37661_c), EC 4.99.1.3
   Sirohydrochlorin + Co2+ <-> Cobalt-precorrin 2 + 2 H+  (cytosol)
   Genes: scar:DWB96_02695 or kal:KALB_1452

15. Sirohydrochlorin Ferrochelatase (rxn28987_c), EC 4.99.1.4
   Sirohydrochlorin + Fe2+ <-> Siroheme + 2 H+  (cytosol)
   Genes: sar:SAR2697

16. Hydrogenobyrinic-Acid-A,C-Diamide:Cobalt Cobalt-Ligase (Adp-Forming) (rxn10476_c), EC 6.6.1.2
   Co2+ + Hydrogenobyrinate diamide + H2O + ATP <-> Cob(II)yrinate diamide + ADP + Phosphate + 5 H+  (cytosol)
   Genes: mbu:Mbur_0865 or meta:Y590_25770 or mmx:MmarC6_0756

17. Ferroxidase, Iron Ii:Oxygen Oxidoreductase (rxn31826_c), EC 1.16.3.1
   4 Fe2+ + O2 + 4 H+ <-> 4 fe3 + 2 H2O  (cytosol)
   Genes: bsol:FSW04_14200 or boh:AKI39_23105

18. precorrin-8X methylmutase (rxn04052_c), EC 5.4.1.2, 5.4.99.60
   Cobalt-precorrin 8 <-> Cobyrinate + H+  (cytosol)
   Genes: mic:Mic7113_1764

19. Precorrin 8X 11,12-methylmutase (rxn03512_c), EC 5.4.1.2, 5.4.99.61
   Precorrin 8 + 3 H+ <-> Hydrogenobyrinate  (cytosol)
   Genes: mic:Mic7113_1764

20. CobT (rxn38087_c), EC 2.4.2.21
   Dimethylbenzimidazole + Nicotinate ribonucleotide <-> alpha-Ribazole 5'-phosphate + H+ + Niacin  (cytosol)
   Genes: bpsa:BBU_1201

21. alpha-ribazole 5-phosphate phosphatase (rxn03150_c), EC 3.1.3.73
   H2O + alpha-Ribazole 5'-phosphate -> alpha-Ribazole + Phosphate  (cytosol)
   Genes: thep:DYI95_010310 or mye:AB431_19055

22. adenosylcobyric acid synthase (glutamine-hydrolysing) (rxn03540_c), EC 6.3.5.10
   Adenosyl cobyrinate diamide + 4 H2O + 4 ATP + 4 L-Glutamine <-> Adenosylcobyric acid + 4 ADP + 4 Phosphate + 4 L-Glutamate + 4 H+  (cytosol)
   Genes: lmx:LMOSLCC2372_1204